Path2Models BMID000000140606: Reactions with no subsystem (part 5 of 5)
Organism: Actinobacillus pleuropneumoniae serotype 7 (strain AP76)
673 reactions and 401 genes.

542. MNXR38010_i, EC 6.3.2.-
   ATP + alpha-N-peptidyl-L-glutamate + L-glutamate <=> a [protein] α-L-glu-α-L-glu + ADP + phosphate  (intracellular)
   Genes: MetaCyc_GJI0_575_MONOMER

543. MNXR61879_i, EC 2.3.1.109
   H(+) + CoA + N(2)-(3-carboxylatopropionyl)-L-arginine(1-) <=> L-argininium(1+) + succinyl-CoA  (intracellular)

544. MNXR64196_i, EC 2.3.1.117
   H2O + (S)-2,3,4,5-tetrahydrodipicolinate(2-) + succinyl-CoA <=> CoA + L-2-succinylamino-6-oxoheptanedioate(3-)  (intracellular)
   Genes: MetaCyc_GJI0_2027_MONOMER

545. MNXR61980_i, EC 2.3.1.46
   CoA + O-succinyl-L-homoserinate(1-) <=> L-homoserine zwitterion + succinyl-CoA  (intracellular)

546. MNXR24189_i
   H(+) + heptosyl-Kdo2-lipid IVA + ADP <=> (KDO)2-lipid IVA + ADP-L-glycero-beta-D-manno-heptose  (intracellular)
   Genes: MetaCyc_GJI0_1582_MONOMER

547. MNXR37961_i, EC 2.4.-.-
   H(+) + ADP + lipid A-core <=> ADP-L-glycero-beta-D-manno-heptose + galactosyl-(glucosyl)3-(heptosyl)3-Kdo2-lipid A-bisphosphate  (intracellular)
   Genes: MetaCyc_GJI0_1057_MONOMER

548. MNXR63881_i, EC 2.4.1.58
   H(+) + UDP + galactosyl-(glucosyl)3-(heptosyl)3-Kdo2-lipid A-bisphosphate <=> UDP-D-glucose(2-) + galactosyl-(glucosyl)2-(heptosyl)3-Kdo2-lipid A-bisphosphate  (intracellular)

549. MNXR63880_i, EC 2.4.1.73
   H(+) + UDP + galactosyl-(glucosyl)2-(heptosyl)3-Kdo2-lipid A-bisphosphate <=> UDP-D-glucose(2-) + galactosyl-glucosyl-(heptosyl)3-Kdo2-lipid A-bisphosphate  (intracellular)

550. MNXR63879_i, EC 2.4.1.44
   H(+) + UDP + galactosyl-glucosyl-(heptosyl)3-Kdo2-lipid A-bisphosphate <=> UDP-alpha-D-galactose + glucosyl-(heptosyl)3-Kdo2-lipid A-bisphosphate  (intracellular)

551. MNXR37957_i, EC 2.7.1.-
   H(+) + ADP + glucosyl-(heptosyl)3-Kdo2-lipid A-bisphosphate <=> ATP + glucosyl-(heptosyl)3-Kdo2-lipid A-phosphate  (intracellular)

552. MNXR37956_i, EC 2.4.-.-
   H(+) + ADP + glucosyl-(heptosyl)3-Kdo2-lipid A-phosphate <=> ADP-L-glycero-beta-D-manno-heptose + glucosyl-(heptosyl)2-Kdo2-lipid A-phosphate  (intracellular)
   Genes: MetaCyc_GJI0_193_MONOMER

553. MNXR37955_i, EC 2.7.1.-
   H(+) + ADP + glucosyl-(heptosyl)2-Kdo2-lipid A-phosphate <=> ATP + glucosyl-(heptosyl)2-Kdo2-lipid A  (intracellular)

554. MNXR63878_i, EC 2.4.1.-
   H(+) + UDP + glucosyl-(heptosyl)2-Kdo2-lipid A <=> UDP-D-glucose(2-) + (heptosyl)2-Kdo2-lipid A  (intracellular)

555. MNXR37951_i, EC 2.-.-.-
   H(+) + ADP + (heptosyl)2-Kdo2-lipid A <=> ADP-L-glycero-beta-D-manno-heptose + heptosyl-Kdo2-lipid A  (intracellular)
   Genes: MetaCyc_GJI0_193_MONOMER or MetaCyc_GJI0_1581_MONOMER

556. MNXR37953_i, EC 2.4.-.-
   2 H(+) + ADP-L-glycero-beta-D-manno-heptose + Kdo2-lipid A(6-) <=> ADP + heptosyl-Kdo2-lipid A  (intracellular)
   Genes: MetaCyc_GJI0_1582_MONOMER

557. MNXR62024_i, EC 1.3.8.-
   H(+) + isobutyryl-CoA + FAD <=> H(+) + FADH2 + methylacrylyl-CoA  (intracellular)

558. MNXR62029_i, EC 4.2.1.17
   H2O + methylacrylyl-CoA <=> 3-hydroxy-2-methylpropanoyl-CoA(4-)  (intracellular)

559. 3-Hydroxy-2-methylpropanoyl-CoA hydrolase (MNXR5724_i), EC 3.1.2.4
   H(+) + CoA + 3-hydroxy-2-isobutyrate <=> 3-hydroxy-2-methylpropanoyl-CoA(4-) + H2O  (intracellular)

560. MNXR21031_i
   (5-hydroxyindol-3-yl)acetaldehyde + L-cysteine zwitterion <=> 5-hydroxyindole thiazolidine carboxylate + H2O  (intracellular)

561. MNXR23192_i
   H(+) + HSO(3)(-) <=> HSO(3)(-)  (intracellular)

562. MNXR61857_i, EC 1.3.8.-
   an oxidized electron-transfer flavoprotein + a 2,3,4-saturated fatty acyl CoA <=> a reduced electron-transfer flavoprotein + a trans-2-enoyl-CoA  (intracellular)

563. MNXR20332_i, EC 5.3.3.8
   a cis-3-enoyl-CoA <=> a trans-2-enoyl-CoA  (intracellular)
   Genes: MetaCyc_GJI0_967_MONOMER

564. MNXR22800_i
   2 a biotinylated [BCCP monomer] <=> a biotinylated [BCCP dimer]  (intracellular)

565. MNXR57496_i, EC 1.11.1.11
   H(+) + ascorbate + L-dehydroascorbate <=> 2 Ascorbate radical  (intracellular)

566. MNXR56782_i, EC 1.11.1.11
   2 H2O + 2 Ascorbate radical <=> 2 H(+) + 2 ascorbate + hydrogen peroxide  (intracellular)

567. MNXR22154_i, EC 1.11.1.11
   H(+) + 2 ascorbate + hydrogen peroxide <=> ascorbate + 2 H2O + L-dehydroascorbate  (intracellular)

568. MNXR22392_i
   H(+) + H2O + L-dehydroascorbate <=> dehydroascorbate (bicyclic form)  (intracellular)

569. MNXR22391_i
   H(+) + 2,3-diketogulonate <=> dehydroascorbate (bicyclic form)  (intracellular)

570. MNXR22397_i
   3 H(+) + cyclic-2,3-O-oxalyl-L-threonate <=> dehydroascorbate (bicyclic form)  (intracellular)

571. MNXR22393_i
   3 H(+) + L-threonate + oxalate(2-) <=> hydrogen peroxide + dehydroascorbate (bicyclic form)  (intracellular)

572. 3-isopropylmalate dehydratase (MNXR6217_i), EC 4.2.1.33
   (2S)-2-isopropylmalate(2-) <=> (2R,3S)-3-isopropylmalate(2-)  (intracellular)
   Genes: APP7_0141 or APP7_0140 or MetaCyc_GJI0_145_MONOMER or MetaCyc_GJI0_146_MONOMER

573. MNXR26369_i, EC 6.3.2.10
   H(+) + UDP-N-acetylmuramoyl-L-alanyl-gamma-D-glutamyl-L-lysyl-D-alanyl-D-alanine(3-) + ADP + phosphate <=> ATP + D-alanyl-D-alanine + UDP-N-acetylmuramoyl-L-alanyl-D-gamma-glutamyl-L-lysine(3-)  (intracellular)
   Genes: MetaCyc_GJI0_14_MONOMER

574. MNXR63834_i, EC 2.3.1.176
   CoA + 3α,7α-dihydroxy-24-oxo-5β-cholestanoyl CoA <=> chenodeoxycholoyl-CoA + propanoyl-CoA  (intracellular)
   Genes: MetaCyc_GJI0_966_MONOMER

575. MNXR61505_i, EC 2.3.1.176
   CoA + 3alpha,7alpha,12alpha-trihydroxy-24-oxo-5beta-cholestan-26-oyl-CoA(4-) <=> choloyl-CoA + propanoyl-CoA  (intracellular)
   Genes: MetaCyc_GJI0_966_MONOMER

576. MNXR61873_i, EC 3.1.1.29
   H2O + N-substituted aminoacyl-tRNA <=> an N-substituted amino acid + polynucleotide  (intracellular)
   Genes: MetaCyc_GJI0_33_MONOMER

577. MNXR63853_i
   polynucleotide <=> tRNA containing 5,6-dihydrouridine  (intracellular)
   Genes: MetaCyc_GJI0_153_MONOMER or MetaCyc_GJI0_196_MONOMER or MetaCyc_GJI0_322_MONOMER

578. MNXR20028_i, EC 4.2.99.18
   a 3'-terminal unsaturated sugar + a 5'-phosphopolynucleotide <=> a DNA containing abasic site  (intracellular)
   Genes: MetaCyc_GJI0_965_MONOMER

579. MNXR62606_i, EC 3.1.1.29
   H2O + Asn-tRNA(Asn) <=> 2 H(+) + L-asparagine zwitterion + tRNA(Asn)  (intracellular)
   Genes: MetaCyc_GJI0_33_MONOMER

580. MNXR62124_i
   (S)-4,5-dihydroxypentane-2,3-dione <=> (2R,4S)-2-methyl-2,4-dihydroxydihydrofuran-3-one  (intracellular)

581. MNXR62125_i
   H2O + (2R,4S)-2-methyl-2,4-dihydroxydihydrofuran-3-one <=> (2R,4S)-2-methyltetrahydrofuran-2,3,3,4-tetrol  (intracellular)

582. MNXR24138_i, EC 4.2.99.18
   a DNA containing a apyrimidinic site <=> a damaged DNA pyrimidine  (intracellular)
   Genes: MetaCyc_GJI0_965_MONOMER

583. [Myosin-light-chain]-phosphate phosphohydrolase (MNXR48548_i), EC 3.1.3.53
   H2O + myosin light-chain phosphate <=> 2 H(+) + phosphate + myosin light-chain  (intracellular)
   Genes: MetaCyc_GJI0_846_MONOMER

584. RXN-14026
   CMP + H2O <=> cytidine + phosphate  (intracellular)
   Genes: MetaCyc_GJI0_2092_MONOMER

585. MNXR20038_i, EC 5.3.4.1
   a protein with correct disulfide bonds <=> a protein with incorrect disulfide bonds  (intracellular)
   Genes: MetaCyc_GJI0_548_MONOMER

586. MNXR49336_i, EC 5.2.1.8
   peptidylproline (ω = 180) <=> peptidylproline (ω = 0)  (intracellular)
   Genes: MetaCyc_GJI0_435_MONOMER or MetaCyc_GJI0_996_MONOMER or MetaCyc_GJI0_1082_MONOMER or MetaCyc_GJI0_1506_MONOMER or MetaCyc_GJI0_1763_MONOMER or MetaCyc_GJI0_1830_MONOMER

587. MNXR62348_i, EC 3.4.16.4
   a peptidoglycan dimer (meso-diaminopimelate containing) + 2 H2O <=> a peptidoglycan with D,D cross-links (meso-diaminopimelate containing) + 2 D-alanine zwitterion + Undecaprenyl diphosphate  (intracellular)
   Genes: MetaCyc_GJI0_455_MONOMER or MetaCyc_GJI0_1025_MONOMER or MetaCyc_GJI0_1719_MONOMER or MetaCyc_GJI0_2036_MONOMER

588. MNXR62358_i, EC 3.4.16.4
   H(+) + a peptidoglycan with D,D cross-link (E. faecium) + 4 D-alanine zwitterion + Undecaprenyl diphosphate <=> 2 a peptidoglycan dimer (E. faeciums) + 3 H2O  (intracellular)
   Genes: MetaCyc_GJI0_455_MONOMER or MetaCyc_GJI0_1025_MONOMER or MetaCyc_GJI0_1719_MONOMER or MetaCyc_GJI0_2036_MONOMER

589. MNXR62357_i, EC 2.4.1.129
   H(+) + a peptidoglycan dimer (E. faeciums) + Undecaprenyl diphosphate <=> 2 N-acetylmuramoyl-L-alanyl-D-isoglutaminyl-N-(β-D-asparaginyl)-L-lysyl-D-alanyl-D-alanine-diphosphoundecaprenyl-N-acetylglucosamine  (intracellular)
   Genes: MetaCyc_GJI0_12_MONOMER

590. MNXR62278_i, EC 3.4.16.4
   H(+) + a peptidoglycan with D,D cross-link (S. aureus) + 4 D-alanine zwitterion + Undecaprenyl diphosphate <=> 2 a peptidoglycan dimer (S. aureus) + 3 H2O  (intracellular)
   Genes: MetaCyc_GJI0_455_MONOMER or MetaCyc_GJI0_1025_MONOMER or MetaCyc_GJI0_1719_MONOMER or MetaCyc_GJI0_2036_MONOMER

591. MNXR62347_i, EC 2.4.1.129
   H(+) + a peptidoglycan dimer (S. aureus) + Undecaprenyl diphosphate <=> 2 undecaprenyldiphospho-N-acetyl-(N-acetylglucosaminyl)muramoyl-L-alanyl-D-isoglutaminyl-(glycyl)5-L-lysyl-D-alanyl-D-alanine  (intracellular)
   Genes: MetaCyc_GJI0_12_MONOMER

592. MNXR19851_i, EC 3.4.16.4
   D-alanine zwitterion + a N-acetylglucosamine--N-acetylmuramyl-(tetrapeptide) pyrophosphoryl-undecaprenol <=> a lipid II + H2O  (intracellular)
   Genes: MetaCyc_GJI0_455_MONOMER or MetaCyc_GJI0_1025_MONOMER or MetaCyc_GJI0_1719_MONOMER or MetaCyc_GJI0_2036_MONOMER

593. MNXR21182_i
   4 H2O + 2 a peptidoglycan dimer (mycobacteria) <=> H(+) + a peptidoglycan with D,D cross-links (mycobacteria) + 4 D-alanine zwitterion + ω, mono-trans,octa-cis-decaprenyl diphosphate  (intracellular)

594. MNXR21372_i, EC 2.4.1.-
   H(+) + ω, mono-trans,octa-cis-decaprenyl diphosphate + a peptidoglycan dimer (mycobacteria) <=> 2 N-acetylglucosamine--N-acetylmuramyl-(pentapeptide) pyrophosphoryl-decaprenol  (intracellular)

595. MNXR21181_i
   4 H2O + 2 a peptidoglycan dimer (mycobacteria) <=> H(+) + a peptidoglycan with L,D cross-links (mycobacteria) + 4 D-alanine zwitterion + ω, mono-trans,octa-cis-decaprenyl diphosphate  (intracellular)

596. MNXR61525_i, EC 2.4.1.129
   undecaprenyldiphosphonato-N-acetyl-(N-acetylglucosaminyl)muramoyl-L-alanyl-gamma-D-glutamyl-L-lysyl-D-alanyl-D-alanine + peptidoglycan <=> peptidoglycan + Undecaprenyl diphosphate  (intracellular)
   Genes: MetaCyc_GJI0_12_MONOMER

597. MNXR63920_i, EC 2.4.1.129
   H(+) + a peptidoglycan dimer (meso-diaminopimelate containing) + Undecaprenyl diphosphate <=> 2 N-acetylmuramoyl-L-alanyl-D-glutamyl-meso-2,6-diaminopimelyl-D-alanyl-D-alanine-diphosphoundecaprenyl-N-acetylglucosamine  (intracellular)
   Genes: MetaCyc_GJI0_567_MONOMER or MetaCyc_GJI0_12_MONOMER

598. MNXR62355_i, EC 2.4.1.129
   H(+) + a peptidoglycan dimer (tetrapeptide) + Undecaprenyl diphosphate <=> 2 N-acetylmuramoyl-L-alanyl-D-isoglutaminyl-N-(β-D-asparaginyl)-L-lysyl-D-alanine-diphosphoundecaprenyl-N-acetylglucosamine  (intracellular)
   Genes: MetaCyc_GJI0_12_MONOMER

599. MNXR48354_i, EC 5.4.99.12
   a tRNA pseudouridine38-40 <=> a tRNA uridine38-40  (intracellular)
   Genes: MetaCyc_GJI0_92_MONOMER or MetaCyc_GJI0_331_MONOMER or MetaCyc_GJI0_371_MONOMER or MetaCyc_GJI0_696_MONOMER or MetaCyc_GJI0_941_MONOMER or MetaCyc_GJI0_983_MONOMER or MetaCyc_GJI0_1202_MONOMER or MetaCyc_GJI0_1244_MONOMER or MetaCyc_GJI0_2041_MONOMER or MetaCyc_GJI0_2091_MONOMER

600. fluoroacetaldehyde:L-threonine aldehydetransferase (MNXR8202_i), EC 2.2.1.8
   4-fluoro-L-threonine zwitterion + acetaldehyde <=> L-threonine zwitterion + fluoroacetaldehyde  (intracellular)

601. MNXR20567_i, EC 2.7.1.59
   H(+) + N-acetyl-D-glucosamine 6-phosphate + ADP <=> N-acetyl-beta-D-glucosamine + ATP  (intracellular)
   Genes: MetaCyc_GJI0_451_MONOMER

602. MNXR63890_i, EC 3.2.1.52
   N-acetyl-beta-D-glucosamine + 1,6-anhydro-N-acetyl-beta-muramate <=> N-acetyl-β-D-glucosamine(anhydrous)-N-acetylmuramate + H2O  (intracellular)
   Genes: MetaCyc_GJI0_1190_MONOMER

603. MNXR24228_i, EC 3.5.1.28
   GlcNAc-1,6-anhMurNAc-L-Ala-γ-D-Glu-DAP-D-Ala + H2O <=> N-acetyl-β-D-glucosamine(anhydrous)-N-acetylmuramate + L-alanyl-gamma-D-glutamyl-meso-diaminopimelate-D-alanine  (intracellular)
   Genes: MetaCyc_GJI0_1216_MONOMER

604. MNXR61689_i, EC 3.2.1.14
   H2O + chitin <=> chitodextrin  (intracellular)
   Genes: MetaCyc_GJI0_499_MONOMER

605. MNXR62644_i, EC 3.2.1.14
   H2O + chitodextrin <=> beta-D-GlcpNAc-(1->4)-beta-D-GlcpNAc-(1->4)-beta-D-GlcpNAc  (intracellular)
   Genes: MetaCyc_GJI0_499_MONOMER

606. MNXR62645_i, EC 3.2.1.52
   H2O + beta-D-GlcpNAc-(1->4)-beta-D-GlcpNAc-(1->4)-beta-D-GlcpNAc <=> N-acetyl-D-glucosamine + N,N'-diacetylchitobiose  (intracellular)
   Genes: MetaCyc_GJI0_1190_MONOMER

607. MNXR62643_i, EC 3.2.1.14
   H2O + chitodextrin <=> N,N'-diacetylchitobiose  (intracellular)
   Genes: MetaCyc_GJI0_499_MONOMER

608. MNXR37580_i, EC 3.2.1.-
   H2O + chitin <=> N,N'-diacetylchitobiose  (intracellular)
   Genes: MetaCyc_GJI0_499_MONOMER

609. MNXR1047_i, EC 1.11.1.6
   2 H2O + acetaldehyde <=> hydrogen peroxide + ethanol  (intracellular)
   Genes: MetaCyc_GJI0_1063_MONOMER

610. MNXR23435_i, EC 3.1.3.1
   ethanol + phosphate <=> ethyl phosphate(2-) + H2O  (intracellular)
   Genes: MetaCyc_GJI0_804_MONOMER

611. MNXR55552_i, EC 2.7.6.5
   H(+) + guanosine 3',5'-bis(diphosphate) + AMP <=> ATP + GDP(2-)  (intracellular)
   Genes: MetaCyc_GJI0_440_MONOMER

612. MNXR63988_i, EC 1.17.4.-
   H2O + dGDP + an oxidized NrdH glutaredoxin-like protein <=> GDP(2-) + a reduced NrdH glutaredoxin-like protein  (intracellular)

613. MNXR62119_i, EC 1.17.4.-
   CDP + an oxidized NrdH glutaredoxin-like protein <=> H2O + dCDP + a reduced NrdH glutaredoxin-like protein  (intracellular)

614. MNXR63986_i, EC 1.17.4.-
   UDP + a reduced NrdH glutaredoxin-like protein <=> H2O + dUDP + an oxidized NrdH glutaredoxin-like protein  (intracellular)

615. MNXR63987_i, EC 1.17.4.-
   H2O + dADP + an oxidized NrdH glutaredoxin-like protein <=> ADP + a reduced NrdH glutaredoxin-like protein  (intracellular)

616. MNXR21353_i
   H2O + benzyl benzoate <=> H(+) + benzoate + benzyl alcohol  (intracellular)

617. MNXR9766_i, EC 3.1.2.23
   H2O + benzoyl-CoA <=> H(+) + CoA + benzoate  (intracellular)

618. benzoyl-CoA:benzyl alcohol O-benzoyltransferase (MNXR9281_i), EC 2.3.1.196
   CoA + benzyl benzoate <=> benzoyl-CoA + benzyl alcohol  (intracellular)

619. MNXR24324_i, EC 3.1.13.1
   AMP + RNase II substrate with no poly-A tail <=> RNase II poly-A substrate mRNA  (intracellular)
   Genes: MetaCyc_GJI0_887_MONOMER or MetaCyc_GJI0_1345_MONOMER or MetaCyc_GJI0_816_MONOMER

620. MNXR24206_i, EC 2.7.7.-
   an insertion sequence element IS30 <=> an insertion sequence IS30 with integrated transposon  (intracellular)
   Genes: MetaCyc_GJI0_2211_MONOMER or MetaCyc_GJI0_217_MONOMER or MetaCyc_GJI0_386_MONOMER or MetaCyc_GJI0_1027_MONOMER or MetaCyc_GJI0_1028_MONOMER or MetaCyc_GJI0_1034_MONOMER or MetaCyc_GJI0_1064_MONOMER or MetaCyc_GJI0_1065_MONOMER or MetaCyc_GJI0_1588_MONOMER or MetaCyc_GJI0_1899_MONOMER or MetaCyc_GJI0_2068_MONOMER

621. MNXR32942_i, EC 5.3.1.5
   aldehydo-D-xylose <=> D-xylulose  (intracellular)
   Genes: MetaCyc_GJI0_2073_MONOMER

622. MNXR5372_i, EC 2.7.1.17
   H(+) + D-xylulose 5-phosphate(2-) + ADP <=> ATP + D-xylulose  (intracellular)
   Genes: MetaCyc_GJI0_2072_MONOMER

623. MNXR36979_i, EC 5.1.3.9
   N-acyl-D-glucosamine 6-phosphate <=> an N-acyl-D-mannosamine 6-phosphate  (intracellular)
   Genes: MetaCyc_GJI0_1906_MONOMER

624. MNXR20574_i, EC 2.7.1.60
   H(+) + ADP + an N-acyl-D-mannosamine 6-phosphate <=> ATP + an N-acyl-D-mannosamine  (intracellular)
   Genes: MetaCyc_GJI0_1907_MONOMER

625. MNXR61838_i, EC 5.99.1.3
   ATP + double-stranded DNA <=> a negatively supercoiled DNA + ADP + phosphate  (intracellular)
   Genes: MetaCyc_GJI0_299_MONOMER or MetaCyc_GJI0_898_MONOMER

626. MNXR20040_i, EC 5.99.1.2
   a negatively supercoiled DNA <=> a relaxed DNA  (intracellular)
   Genes: MetaCyc_GJI0_635_MONOMER or MetaCyc_GJI0_1330_MONOMER or MetaCyc_GJI0_752_MONOMER or MetaCyc_GJI0_803_MONOMER

627. MNXR63873_i, EC 2.7.7.-
   single-stranded DNA <=> a short RNA Segment  (intracellular)
   Genes: MetaCyc_GJI0_1527_MONOMER

628. MNXR19655_i, EC 3.1.22.4
   DNA combined with exogenous DNA to form a recombinational junction <=> resolution of recombinational junction formation of two intact strands  (intracellular)
   Genes: MetaCyc_GJI0_238_MONOMER or MetaCyc_GJI0_1238_MONOMER

629. ATP:streptomycin 3''-phosphotransferase (MNXR8288_i), EC 2.7.1.87
   H(+) + streptomycin 3''-phosphate(1+) + ADP <=> streptomycin(3+) + ATP  (intracellular)
   Genes: MetaCyc_GJI0_2218_MONOMER

630. MNXR20792_i
   (S)-4,5-dihydroxypentane-2,3-dione <=> (2S,4S)-2-methyl-2,4-dihydroxydihydrofuran-3-one  (intracellular)

631. MNXR20794_i
   H2O + (2S,4S)-2-methyl-2,4-dihydroxydihydrofuran-3-one <=> (2S,4S)-2-methyl-2,3,3,4-tetrahydroxytetrahydrofuran  (intracellular)

632. beta-Lactamhydrolase (MNXR37040_i), EC 3.5.2.6
   beta-lactam + H2O <=> a substituted β-amino acid  (intracellular)
   Genes: MetaCyc_GJI0_2212_MONOMER

633. MNXR56026_i, EC 6.3.2.-
   H(+) + UDP-N-acetylmuramoyl-L-alanyl-D-gamma-glutamyl-meso-2,6-diaminoheptanedioate(4-) + ADP + phosphate <=> ATP + UDP-N-acetyl-alpha-D-muramate + L-Ala-D-Glu-meso-A2pm  (intracellular)
   Genes: MetaCyc_GJI0_1499_MONOMER

634. D-arabinose-5-phosphate aldose-ketose-isomerase (MNXR300_i), EC 5.3.1.13
   D-arabinose 5-phosphate <=> D-ribulose 5-phosphate(2-)  (intracellular)
   Genes: MetaCyc_GJI0_422_MONOMER

635. MNXR20037_i, EC 5.3.3.14
   a cis-Δ3-decenoyl-[acp] <=> a trans-Δ2-decenoyl-[acp]  (intracellular)

636. MNXR24139_i, EC 3.2.2.23
   an AP(apurinic or apyrimidinic) site created by glycosylic bond cleavage <=> a damaged DNA (purine or pyrimidine)  (intracellular)
   Genes: MetaCyc_GJI0_2155_MONOMER

637. MNXR9565_i, EC 1.14.11.34
   H(+) + H2O + guanidine + (S)-1-pyrroline-5-carboxylate <=> H(+) + N(omega)-hydroxyarginine  (intracellular)

638. MNXR62091_i
   2 H(+) + (E)-cinnamoyl-CoA(4-) <=> 3-phenylpropionyl-CoA  (intracellular)

639. MNXR63002_i
   2-Hydroxy-2,4-pentadienoate <=> (3Z)-2-oxopent-3-enoate  (intracellular)

640. D-glycero-beta-D-manno-heptose-7-phosphate aldose-ketose-isomerase (MNXR19002_i), EC 5.3.1.28
   sedoheptulose 7-phosphate(2-) <=> D-glycero-D-manno-heptose 7-phosphate  (intracellular)
   Genes: MetaCyc_GJI0_876_MONOMER or MetaCyc_GJI0_1453_MONOMER

641. MNXR58824_i, EC 2.7.1.167
   H(+) + D-glycero-beta-D-manno-heptose 1,7-bisphosphate + ADP <=> D-glycero-D-manno-heptose 7-phosphate + ATP  (intracellular)
   Genes: MetaCyc_GJI0_437_MONOMER

642. MNXR63326_i
   H2O + 1D-myo-inositol (2) monophosphate <=> myo-inositol + phosphate  (intracellular)

643. MNXR37344_i, EC 3.1.3.25
   H2O + myo-inositol monophosphate <=> myo-inositol + phosphate  (intracellular)
   Genes: MetaCyc_GJI0_214_MONOMER

644. MNXR58022_i, EC 3.1.3.25
   H2O + 1D-myo-inositol 6-phosphate(2-) <=> myo-inositol + phosphate  (intracellular)

645. MNXR62244_i, EC 3.1.3.25
   myo-inositol + phosphate <=> 1D-myo-inositol (5)-monophosphate + H2O  (intracellular)

646. MNXR63871_i
   ADP + single-stranded DNA + phosphate <=> a supercoiled duplex DNA + ATP  (intracellular)
   Genes: MetaCyc_GJI0_291_MONOMER or MetaCyc_GJI0_374_MONOMER or MetaCyc_GJI0_769_MONOMER or MetaCyc_GJI0_1196_MONOMER or MetaCyc_GJI0_1880_MONOMER or MetaCyc_GJI0_1887_MONOMER or MetaCyc_GJI0_1985_MONOMER

647. MNXR62226_i, EC 4.1.2.25
   glycolaldehyde + 2-amino-6-(hydroxymethyl)-7,8-dihydropteridin-4-ol <=> 7,8-dihydromonapterin  (intracellular)
   Genes: MetaCyc_GJI0_1432_MONOMER

648. MNXR37688_i, EC 6.2.1.26
   ADP + phosphate + 4-(2'-carboxyphenyl)-4-oxobutyryl-CoA <=> CoA + 2-succinatobenzoate + ATP  (intracellular)
   Genes: MetaCyc_GJI0_809_MONOMER

649. MNXR2316_i, EC 6.3.3.2
   (6R)-5,10-methenyltetrahydrofolate + ADP + phosphate <=> (6S)-5-formyltetrahydrofolate(2-) + ATP  (intracellular)
   Genes: MetaCyc_GJI0_114_MONOMER

650. MNXR61951_i, EC 2.4.1.-
   H(+) + dTDP + alpha-D-FucNAc4-(1->4)-beta-D-ManNAcA-(1->4)-D-GlcNAc-undecaprenyl diphosphate <=> beta-D-ManNAcA-(1->4)-alpha-D-GlcNAc-1-diphospho-ditrans,octacis-undecaprenol + dTDP-4-acetamido-4,6-dideoxy-D-galactose  (intracellular)
   Genes: MetaCyc_GJI0_1667_MONOMER

651. ATP:1,6-anhydro-N-acetylmuramate 6-phosphotransferase (MNXR726_i), EC 2.7.1.170
   H2O + 1,6-anhydro-N-acetyl-beta-muramate + ATP <=> H(+) + N-acetyl-beta-muramate 6-phosphate + ADP  (intracellular)
   Genes: MetaCyc_GJI0_1646_MONOMER

652. MNXR5721_i, EC 2.7.1.53
   H(+) + L-xylulose 5-phosphate(2-) + ADP <=> L-xylulose + ATP  (intracellular)
   Genes: MetaCyc_GJI0_1687_MONOMER

653. MNXR61487_i, EC 2.1.1.63
   a DNA containing 6-O-methylguanine + peptidyl-cysteine <=> DNA (without 6-O-methylguanine) + a protein-S-methyl-L-cysteine  (intracellular)
   Genes: MetaCyc_GJI0_1014_MONOMER

654. MNXR56429_i, EC 3.1.3.3
   H(+) + serine zwitterion + phosphate <=> H(+) + O-phosphonatooxyserine(2-) + H2O  (intracellular)
   Genes: MetaCyc_GJI0_1305_MONOMER

655. MNXR22398_i
   2,3-diketogulonate <=> 2-carboxy-L-xylonolactone  (intracellular)

656. MNXR22399_i
   H2O + 2-carboxy-L-xylonolactone <=> H(+) + 2-carboxy-L-threo-pentonate  (intracellular)

657. MNXR24217_i, EC 3.2.1.-
   a peptidoglycan polymer <=> a peptidoglycan polymer with GlcNAc end + a peptidoglycan polymer with 1,6-anhydromuropeptide end  (intracellular)
   Genes: MetaCyc_GJI0_697_MONOMER or MetaCyc_GJI0_735_MONOMER or MetaCyc_GJI0_891_MONOMER or MetaCyc_GJI0_1866_MONOMER

658. MNXR24194_i, EC 5.99.1.-
   a DNA segment <=> a DNA segment in reverse orientation  (intracellular)
   Genes: MetaCyc_GJI0_1228_MONOMER or MetaCyc_GJI0_1572_MONOMER

659. MNXR63859_i, EC 3.1.11.5
   double-stranded DNA <=> a 5'-phosphooligonucleotide  (intracellular)
   Genes: MetaCyc_GJI0_261_MONOMER or MetaCyc_GJI0_403_MONOMER or MetaCyc_GJI0_2047_MONOMER

660. MNXR62415_i, EC 3.2.1.52
   H2O + an N-acetyl-D-galactosalaminyl-[glycoprotein] <=> Polysaccharide + N-acetyl-beta-D-galactosamine  (intracellular)
   Genes: MetaCyc_GJI0_1190_MONOMER

661. MNXR2850_i, EC 5.3.1.12
   D-galacturonate <=> D-tagaturonate  (intracellular)
   Genes: MetaCyc_GJI0_1099_MONOMER

662. MNXR12826_i, EC 3.4.17.11
   H2O + folate <=> 4-\{[(2-amino-4-hydroxypteridin-6-yl)methyl]amino\}benzoate + glutamate(1-)  (intracellular)
   Genes: MetaCyc_GJI0_2098_MONOMER

663. MNXR61712_i, EC 3.2.1.52
   an N-acetyl-β-D-hexosaminide + H2O <=> an N-acetyl-β-D-hexosamine + A  (intracellular)
   Genes: MetaCyc_GJI0_1190_MONOMER

664. MNXR19648_i, EC 3.1.21.2
   an AP(apurinic or apyrimidinic) site created by glycosylic bond cleavage <=> AP site removed from DNA  (intracellular)
   Genes: MetaCyc_GJI0_391_MONOMER

665. MNXR19906_i, EC 3.4.21.88
   cleaved repressor LexA <=> repressor LexA  (intracellular)
   Genes: MetaCyc_GJI0_485_MONOMER or MetaCyc_GJI0_1187_MONOMER

666. MNXR62919_i, EC 3.1.3.27
   H2O + phosphatidylglycerophosphate (1-octadecenoyl(9Z), 2-palmitoyl) <=> phosphate + 1-18:1-2-16:0-phosphatidylglycerol  (intracellular)

667. MNXR22400_i
   cyclic- 3,4-O-oxalyl-L-threonate <=> cyclic-2,3-O-oxalyl-L-threonate  (intracellular)

668. MNXR24216_i, EC 3.2.2.20
   3-methyladenine + a DNA containing a purinic site <=> a DNA with alkylated adenine + H2O  (intracellular)
   Genes: MetaCyc_GJI0_2097_MONOMER

669. BIOMASS_REACTION
   glycine + L-tyrosine zwitterion + L-aspartate(1-) + L-lysinium(1+) + L-threonine zwitterion + L-isoleucine zwitterion + L-leucine zwitterion + L-valine zwitterion + L-argininium(1+) + L-asparagine zwitterion + glutamate(1-) + L-glutamine zwitterion + L-proline + L-histidine zwitterion + L-alanine zwitterion + L-serine + L-cysteine zwitterion + L-methionine zwitterion + L-phenylalanine + L-tryptophan zwitterion + AMP + GMP(3-) + CMP + UMP(2-) + dAMP + dGMP(2-) + dCMP(2-) + dTMP + glycogen + ATP => ADP + phosphate + biomass  (biomass)

670. MNXR20341_i, EC 3.6.1.11
   H2O + long chain polyphosphate <=> long chain polyphosphate + phosphate  (intracellular)
   Genes: MetaCyc_GJI0_764_MONOMER

671. MNXR63848_i, EC 3.2.1.26
   H2O + beta-D-fructofuranoside <=> beta-D-fructofuranose + beta-D-fructofuranoside  (intracellular)
   Genes: MetaCyc_GJI0_2198_MONOMER

672. MNXR19759_i, EC 3.2.1.26
   beta-D-fructofuranose + beta-D-glucose 6-phosphate(2-) <=> sucrose 6(F)-phosphate(2-) + H2O  (intracellular)
   Genes: MetaCyc_GJI0_2198_MONOMER

673. MNXR19827_i, EC 3.4.11.-, 3.4.11.2, 3.4.21.-
   polypeptide <=> 2 polypeptide  (intracellular)
   Genes: MetaCyc_GJI0_799_MONOMER or MetaCyc_GJI0_1430_MONOMER